One subsystem of AGORA2 Lactobacillus rhamnosus Lc 705, a genome-scale metabolic model of Lactobacillus rhamnosus Lc 705, version 2.01: 22 reactions and 55 genes.
Reactions are grouped by the subsystem they have in other AGORA2 strains.

- ATP + Erythritol <-> ADP + D-Erythritol 4-phosphate in the cytoplasm. ATP:erythritol 4-phosphotransferase, encoded by glpK or LC705_RS02920 or WP_015764758.1 or LC705_RS12550.
- ATP + L-fucose -> ADP + L-Fucose 1-phosphate + H+ in the cytoplasm. Fucokinase (EC 2.7.1.52), encoded by LC705_RS06590 or LC705_RS02035 or LC705_RS12540 or pfkB or pfkB. MetaNetX MNXR99595.
- D-Mannitol 1-phosphate + NAD+ <-> D-Fructose 6-phosphate + H+ + NADH in the cytoplasm. mannitol-1-phosphate 5-dehydrogenase (EC 1.1.1.17), encoded by LC705_RS13645 or WP_005714253.1 or LC705_RS13645 or WP_005714253.1. MetaNetX MNXR83262.
- ADP + D-Fructose 6-phosphate <-> AMP + D-Fructose 1,6-bisphosphate + H+ in the cytoplasm. ADP:D-fructose-6-phosphate 1-phosphotransferase, encoded by rbsK or LC705_RS01725.
- D-Fructose 6-phosphate + ITP(3-) <-> D-Fructose 1,6-bisphosphate + H+ + IDP(3-) in the cytoplasm. ITP:D-fructose-6-phosphate 1-phosphotransferase, encoded by LC705_RS05955.
- D-Fructose 6-phosphate + phosphate -> Acetyl phosphate + D-Erythrose 4-phosphate + H2O in the cytoplasm. D-Fructose-6-phosphate D-erythrose-4-phosphate-lyase (EC 4.1.2.22), encoded by LC705_RS00940. MetaNetX MNXR84793.
- D-Mannose 6-phosphate <-> D-Fructose 6-phosphate in the cytoplasm. Mannose-6-Phosphate Isomerase (EC 5.3.1.8), encoded by LC705_RS01520 or manA. KEGG R01819; MetaNetX MNXR101382.
- NAD+ + D-Sorbitol 6-phosphate <-> D-Fructose 6-phosphate + H+ + NADH in the cytoplasm. sorbitol-6-phosphate dehydrogenase (EC 1.1.1.140), encoded by EL173_RS14040 or EL173_RS02070 or EL173_RS14040 or EL173_RS02070. MetaNetX MNXR84172.
- D-Fructose 6-phosphate + UTP -> D-Fructose 1,6-bisphosphate + H+ + UDP in the cytoplasm. UTP:D-Fructose-6-Phosphate 1-Phosphotransferase, encoded by LC705_RS05955. MetaNetX MNXR105312.
- H2O + mannotriose (beta-1,4) <-> D-Galactose + Melibiose in the cytoplasm. Alpha-galactosidase (EC 3.2.1.22), encoded by LC705_RS06190 or EL173_RS10690 or LC705_RS09885 or WP_005690825.1 or LC705_RS10330 or LC705_RS12770 or LC705_RS05095 or LC705_RS05775 or LC705_RS12530 or LC705_RS03605 or WP_020752208.1 or LC705_RS06195 or EL173_RS05430. MetaNetX MNXR79744.
- D-Mannitol + NAD+ <-> H+ + D-Mannose + NADH in the cytoplasm. mannitol:NAD+ 1-oxidoreductase, encoded by EL173_RS00290.
- D-Mannose 1-phosphate <-> D-Mannose 6-phosphate in the cytoplasm. Phosphomannomutase (EC 5.4.2.8), encoded by LC705_RS04680. Rhea 11143; KEGG R01818; MetaNetX MNXR101729.
- L-Rhamnose <-> L-Rhamnulose in the cytoplasm. L-rhamnose isomerase (EC 5.3.1.14), encoded by WP_005690867.1 or LC705_RS12640 or LC705_RS12640 or WP_005690867.1. MetaNetX MNXR4630.
- ATP + L-Rhamnulose -> ADP + H+ + L-Rhamnulose 1-phosphate in the cytoplasm. rhamnulokinase (EC 2.7.1.5), encoded by LC705_RS12650 or rhaB. MetaNetX MNXR4631.
- L-Rhamnulose 1-phosphate <-> Dihydroxyacetone phosphate + (S)-lactaldehyde in the cytoplasm. Rhamnulose-1-phosphate aldolase (EC 4.1.2.19), encoded by LC705_RS12635 or LC705_RS09440 or WP_005692894.1 or rhaD or LC705_RS00940. MetaNetX MNXR84117.
- D-Fructose 1-phosphate <-> Dihydroxyacetone phosphate + D-Glyceraldehyde in the cytoplasm. D-Fructose 1-Phosphate D-Glyceraldehyde-3-Phosphate-Lyase (EC 4.1.2.13), encoded by LC705_RS01945 or LC705_RS02460 or LC705_RS01835 or LC705_RS00890 or LC705_RS02130 or LC705_RS01240. Rhea 30854; KEGG R02568; MetaNetX MNXR99460.
- H2O + NAD+ + Salicylaldehyde <-> 2 H+ + NADH + Salicylic acid, o-Hydroxybenzoic acid in the cytoplasm. salicylaldehyde:NAD+ oxidoreductase, encoded by EL173_RS00595 or LC705_RS00530.
- NADPH + L-Sorbose 1-phosphate <-> NADP+ + D-Sorbitol 6-phosphate in the cytoplasm. L-sorbose 1-phosphate reductase (EC 1.1.1.-), encoded by LC705_RS01910 or EL173_RS02060. MetaNetX MNXR59462.
- D-glucose <-> D-Fructose in the cytoplasm. xylose isomerase (EC 5.3.1.5), encoded by WP_015764216.1 or EL173_RS05980 or LC705_RS05580. MetaNetX MNXR93649.
- ATP + D-Fructose -> ADP + D-Fructose 6-phosphate + H+ in the cytoplasm. Hexokinase (D-Fructose:ATP) (EC 2.7.1.1, 2.7.1.4), no gene assigned. KEGG R00867; MetaNetX MNXR100614.
- ATP + D-Fructose -> ADP + D-Fructose 1-phosphate + H+ in the cytoplasm. Ketohexokinase (EC 2.7.1.3), encoded by LC705_RS09375. Rhea 18148; KEGG R00866; MetaNetX MNXR100936.
- D-Tagatose 6-phosphate + UTP <-> H+ + D-Tagatose 1,6-biphosphate + UDP in the cytoplasm. UTP:D-Tagatose 6-phosphate 1-phosphotransferase, encoded by LC705_RS05955.

Genes: rbsK, LC705_RS01725, glpK, LC705_RS02920, WP_015764758.1, LC705_RS12550, LC705_RS00940, LC705_RS01945, LC705_RS02460, LC705_RS01835, LC705_RS00890, LC705_RS02130, LC705_RS01240, LC705_RS06590, LC705_RS02035, LC705_RS12540, pfkB, LC705_RS05955, LC705_RS09375, LC705_RS13645, WP_005714253.1, LC705_RS01520, manA, LC705_RS06190, EL173_RS10690, LC705_RS09885, WP_005690825.1, LC705_RS10330, LC705_RS12770, LC705_RS05095, LC705_RS05775, LC705_RS12530, LC705_RS03605, WP_020752208.1, LC705_RS06195, EL173_RS05430, EL173_RS00290, LC705_RS04680, WP_005690867.1, LC705_RS12640, LC705_RS12650, rhaB, LC705_RS12635, LC705_RS09440, WP_005692894.1, rhaD, EL173_RS14040, EL173_RS02070, EL173_RS00595, LC705_RS00530, LC705_RS01910, EL173_RS02060, WP_015764216.1, EL173_RS05980, LC705_RS05580

Subsystem: Fructose and mannose metabolism